Phosphoglycerolipid metabolism in Thalassiosira pseudonana (part 5 of 9)
Subsystem of Thalassiosira pseudonana CCMP 1335, acclimated to 200 umol photons m-2 s-1 (jzavorskas/GCB_Diatom), a genome-scale metabolic model of Thalassiosira pseudonana. It holds 1085 reactions and 38 genes.

reaction | equation | compartment | EC | gene rule | PMID
LPCAT_LNA_STC_sn2_c: 2-lysophosphatidylcholine O-acyl transferase (18:2(9Z,12Z)/18:0) | Octadecanoyl-CoA + 1-18:2(9Z,12Z)-2-lysophosphatidylcholine -> CoA + Phosphatidylcholine(18:2(9Z,12Z)/18:0) | cytosol | 2.3.1.23 | G_Thaps3a_1878 or G_Thaps3a_31566 | -
LPCAT_LNA_OLE_sn2_c: 2-lysophosphatidylcholine O-acyl transferase (18:2(9Z,12Z)/18:1(9Z)) | (9Z)-octadecenoyl-CoA + 1-18:2(9Z,12Z)-2-lysophosphatidylcholine -> CoA + Phosphatidylcholine(18:2(9Z,12Z)/18:1(9Z)) | cytosol | 2.3.1.23 | G_Thaps3a_1878 or G_Thaps3a_31566 | -
LPCAT_LNA_LNA_sn2_c: 2-lysophosphatidylcholine O-acyl transferase (18:2(9Z,12Z)/18:2(9Z,12Z)) | (9Z,12Z)-octadecadienoyl-CoA + 1-18:2(9Z,12Z)-2-lysophosphatidylcholine -> CoA + Phosphatidylcholine(18:2(9Z,12Z)/18:2(9Z,12Z)) | cytosol | 2.3.1.23 | G_Thaps3a_1878 or G_Thaps3a_31566 | -
LPCAT_LNA_ALNA_sn2_c: 2-lysophosphatidylcholine O-acyl transferase (18:2(9Z,12Z)/18:3(9Z,12Z,15Z)) | (9Z,12Z,15Z)-octadecatrienoyl-CoA + 1-18:2(9Z,12Z)-2-lysophosphatidylcholine -> CoA + Phosphatidylcholine(18:2(9Z,12Z)/18:3(9Z,12Z,15Z)) | cytosol | 2.3.1.23 | G_Thaps3a_1878 or G_Thaps3a_31566 | -
LPCAT_LNA_GLNA_sn2_c: 2-lysophosphatidylcholine O-acyl transferase (18:2(9Z,12Z)/18:3(6Z,9Z,12Z)) | (6Z,9Z,12Z)-octadecatrienoyl-CoA + 1-18:2(9Z,12Z)-2-lysophosphatidylcholine -> CoA + Phosphatidylcholine(18:2(9Z,12Z)/18:3(6Z,9Z,12Z)) | cytosol | 2.3.1.23 | G_Thaps3a_1878 or G_Thaps3a_31566 | -
LPCAT_LNA_EPA_sn2_c: 2-lysophosphatidylcholine O-acyl transferase (18:2(9Z,12Z)/20:5(5Z,8Z,11Z,14Z,17Z)) | (5Z,8Z,11Z,14Z,17Z)-eicosapentaenoyl-CoA + 1-18:2(9Z,12Z)-2-lysophosphatidylcholine -> CoA + Phosphatidylcholine(18:2(9Z,12Z)/20:5(5Z,8Z,11Z,14Z,17Z)) | cytosol | 2.3.1.23 | G_Thaps3a_1878 or G_Thaps3a_31566 | -
LPCAT_LNA_DHA_sn2_c: 2-lysophosphatidylcholine O-acyl transferase (18:2(9Z,12Z)/22:6(4Z,7Z,10Z,13Z,16Z,19Z)) | (4Z,7Z,10Z,13Z,16Z,19Z)-docosahexaenoyl-CoA + 1-18:2(9Z,12Z)-2-lysophosphatidylcholine -> CoA + Phosphatidylcholine(18:2(9Z,12Z)/22:6(4Z,7Z,10Z,13Z,16Z,19Z)) | cytosol | 2.3.1.23 | G_Thaps3a_1878 or G_Thaps3a_31566 | -
LPCAT_LNA_ARA_sn2_c: 2-lysophosphatidylcholine O-acyl transferase (18:2(9Z,12Z)/20:4(5Z,8Z,11Z,14Z)) | 1-18:2(9Z,12Z)-2-lysophosphatidylcholine + (5Z,8Z,11Z,14Z)-eicosatetraenoyl-CoA -> CoA + Phosphatidylcholine(18:2(9Z,12Z)/20:4(5Z,8Z,11Z,14Z)) | cytosol | 2.3.1.23 | G_Thaps3a_1878 or G_Thaps3a_31566 | -
LPCAT_OLE_MYRS_sn2_c: 2-lysophosphatidylcholine O-acyl transferase (18:1(9Z)/14:0) | Tetradecanoyl-CoA (C14:0) + 1-18:1(9Z)-2-lysophosphatidylcholine -> CoA + Phosphatidylcholine(18:1(9Z)/14:0) | cytosol | 2.3.1.23 | G_Thaps3a_1878 or G_Thaps3a_31566 | -
LPCAT_OLE_PALM_sn2_c: 2-lysophosphatidylcholine O-acyl transferase (18:1(9Z)/16:0) | Palmitoyl-CoA (C16:0) + 1-18:1(9Z)-2-lysophosphatidylcholine -> CoA + Phosphatidylcholine(18:1(9Z)/16:0) | cytosol | 2.3.1.23 | G_Thaps3a_1878 or G_Thaps3a_31566 | -
LPCAT_OLE_HDE_sn2_c: 2-lysophosphatidylcholine O-acyl transferase (18:1(9Z)/16:1(9Z)) | (9Z)-hexadecenoyl-CoA + 1-18:1(9Z)-2-lysophosphatidylcholine -> CoA + Phosphatidylcholine(18:1(9Z)/16:1(9Z)) | cytosol | 2.3.1.23 | G_Thaps3a_1878 or G_Thaps3a_31566 | -
LPCAT_OLE_STC_sn2_c: 2-lysophosphatidylcholine O-acyl transferase (18:1(9Z)/18:0) | Octadecanoyl-CoA + 1-18:1(9Z)-2-lysophosphatidylcholine -> CoA + Phosphatidylcholine(18:1(9Z)/18:0) | cytosol | 2.3.1.23 | G_Thaps3a_1878 or G_Thaps3a_31566 | -
LPCAT_OLE_OLE_sn2_c: 2-lysophosphatidylcholine O-acyl transferase (18:1(9Z)/18:1(9Z)) | (9Z)-octadecenoyl-CoA + 1-18:1(9Z)-2-lysophosphatidylcholine -> CoA + Phosphatidylcholine(18:1(9Z)/18:1(9Z)) | cytosol | 2.3.1.23 | G_Thaps3a_1878 or G_Thaps3a_31566 | -
LPCAT_OLE_LNA_sn2_c: 2-lysophosphatidylcholine O-acyl transferase (18:1(9Z)/18:2(9Z,12Z)) | (9Z,12Z)-octadecadienoyl-CoA + 1-18:1(9Z)-2-lysophosphatidylcholine -> CoA + Phosphatidylcholine(18:1(9Z)/18:2(9Z,12Z)) | cytosol | 2.3.1.23 | G_Thaps3a_1878 or G_Thaps3a_31566 | -
LPCAT_OLE_ALNA_sn2_c: 2-lysophosphatidylcholine O-acyl transferase (18:1(9Z)/18:3(9Z,12Z,15Z)) | (9Z,12Z,15Z)-octadecatrienoyl-CoA + 1-18:1(9Z)-2-lysophosphatidylcholine -> CoA + Phosphatidylcholine(18:1(9Z)/18:3(9Z,12Z,15Z)) | cytosol | 2.3.1.23 | G_Thaps3a_1878 or G_Thaps3a_31566 | -
LPCAT_OLE_GLNA_sn2_c: 2-lysophosphatidylcholine O-acyl transferase (18:1(9Z)/18:3(6Z,9Z,12Z)) | (6Z,9Z,12Z)-octadecatrienoyl-CoA + 1-18:1(9Z)-2-lysophosphatidylcholine -> CoA + Phosphatidylcholine(18:1(9Z)/18:3(6Z,9Z,12Z)) | cytosol | 2.3.1.23 | G_Thaps3a_1878 or G_Thaps3a_31566 | -
LPCAT_OLE_EPA_sn2_c: 2-lysophosphatidylcholine O-acyl transferase (18:1(9Z)/20:5(5Z,8Z,11Z,14Z,17Z)) | (5Z,8Z,11Z,14Z,17Z)-eicosapentaenoyl-CoA + 1-18:1(9Z)-2-lysophosphatidylcholine -> CoA + Phosphatidylcholine(18:1(9Z)/20:5(5Z,8Z,11Z,14Z,17Z)) | cytosol | 2.3.1.23 | G_Thaps3a_1878 or G_Thaps3a_31566 | -
LPCAT_OLE_DHA_sn2_c: 2-lysophosphatidylcholine O-acyl transferase (18:1(9Z)/22:6(4Z,7Z,10Z,13Z,16Z,19Z)) | (4Z,7Z,10Z,13Z,16Z,19Z)-docosahexaenoyl-CoA + 1-18:1(9Z)-2-lysophosphatidylcholine -> CoA + Phosphatidylcholine(18:1(9Z)/22:6(4Z,7Z,10Z,13Z,16Z,19Z)) | cytosol | 2.3.1.23 | G_Thaps3a_1878 or G_Thaps3a_31566 | -
LPCAT_OLE_ARA_sn2_c: 2-lysophosphatidylcholine O-acyl transferase (18:1(9Z)/20:4(5Z,8Z,11Z,14Z)) | 1-18:1(9Z)-2-lysophosphatidylcholine + (5Z,8Z,11Z,14Z)-eicosatetraenoyl-CoA -> CoA + Phosphatidylcholine(18:1(9Z)/20:4(5Z,8Z,11Z,14Z)) | cytosol | 2.3.1.23 | G_Thaps3a_1878 or G_Thaps3a_31566 | -
LPCAT_EPA_MYRS_sn2_c: 2-lysophosphatidylcholine O-acyl transferase (20:5(5Z,8Z,11Z,14Z,17Z)/14:0) | Tetradecanoyl-CoA (C14:0) + 1-20:5(5Z,8Z,11Z,14Z,17Z)-2-lysophosphatidylcholine -> CoA + Phosphatidylcholine(20:5(5Z,8Z,11Z,14Z,17Z)/14:0) | cytosol | 2.3.1.23 | G_Thaps3a_1878 or G_Thaps3a_31566 | -
LPCAT_EPA_PALM_sn2_c: 2-lysophosphatidylcholine O-acyl transferase (20:5(5Z,8Z,11Z,14Z,17Z)/16:0) | Palmitoyl-CoA (C16:0) + 1-20:5(5Z,8Z,11Z,14Z,17Z)-2-lysophosphatidylcholine -> CoA + Phosphatidylcholine(20:5(5Z,8Z,11Z,14Z,17Z)/16:0) | cytosol | 2.3.1.23 | G_Thaps3a_1878 or G_Thaps3a_31566 | -
LPCAT_EPA_HDE_sn2_c: 2-lysophosphatidylcholine O-acyl transferase (20:5(5Z,8Z,11Z,14Z,17Z)/16:1(9Z)) | (9Z)-hexadecenoyl-CoA + 1-20:5(5Z,8Z,11Z,14Z,17Z)-2-lysophosphatidylcholine -> CoA + Phosphatidylcholine(20:5(5Z,8Z,11Z,14Z,17Z)/16:1(9Z)) | cytosol | 2.3.1.23 | G_Thaps3a_1878 or G_Thaps3a_31566 | -
LPCAT_EPA_STC_sn2_c: 2-lysophosphatidylcholine O-acyl transferase (20:5(5Z,8Z,11Z,14Z,17Z)/18:0) | Octadecanoyl-CoA + 1-20:5(5Z,8Z,11Z,14Z,17Z)-2-lysophosphatidylcholine -> CoA + Phosphatidylcholine(20:5(5Z,8Z,11Z,14Z,17Z)/18:0) | cytosol | 2.3.1.23 | G_Thaps3a_1878 or G_Thaps3a_31566 | -
LPCAT_EPA_OLE_sn2_c: 2-lysophosphatidylcholine O-acyl transferase (20:5(5Z,8Z,11Z,14Z,17Z)/18:1(9Z)) | (9Z)-octadecenoyl-CoA + 1-20:5(5Z,8Z,11Z,14Z,17Z)-2-lysophosphatidylcholine -> CoA + Phosphatidylcholine(20:5(5Z,8Z,11Z,14Z,17Z)/18:1(9Z)) | cytosol | 2.3.1.23 | G_Thaps3a_1878 or G_Thaps3a_31566 | -
LPCAT_EPA_LNA_sn2_c: 2-lysophosphatidylcholine O-acyl transferase (20:5(5Z,8Z,11Z,14Z,17Z)/18:2(9Z,12Z)) | (9Z,12Z)-octadecadienoyl-CoA + 1-20:5(5Z,8Z,11Z,14Z,17Z)-2-lysophosphatidylcholine -> CoA + Phosphatidylcholine(20:5(5Z,8Z,11Z,14Z,17Z)/18:2(9Z,12Z)) | cytosol | 2.3.1.23 | G_Thaps3a_1878 or G_Thaps3a_31566 | -
LPCAT_EPA_ALNA_sn2_c: 2-lysophosphatidylcholine O-acyl transferase (20:5(5Z,8Z,11Z,14Z,17Z)/18:3(9Z,12Z,15Z)) | (9Z,12Z,15Z)-octadecatrienoyl-CoA + 1-20:5(5Z,8Z,11Z,14Z,17Z)-2-lysophosphatidylcholine -> CoA + Phosphatidylcholine(20:5(5Z,8Z,11Z,14Z,17Z)/18:3(9Z,12Z,15Z)) | cytosol | 2.3.1.23 | G_Thaps3a_1878 or G_Thaps3a_31566 | -
LPCAT_EPA_GLNA_sn2_c: 2-lysophosphatidylcholine O-acyl transferase (20:5(5Z,8Z,11Z,14Z,17Z)/18:3(6Z,9Z,12Z)) | (6Z,9Z,12Z)-octadecatrienoyl-CoA + 1-20:5(5Z,8Z,11Z,14Z,17Z)-2-lysophosphatidylcholine -> CoA + Phosphatidylcholine(20:5(5Z,8Z,11Z,14Z,17Z)/18:3(6Z,9Z,12Z)) | cytosol | 2.3.1.23 | G_Thaps3a_1878 or G_Thaps3a_31566 | -
LPCAT_EPA_EPA_sn2_c: 2-lysophosphatidylcholine O-acyl transferase (20:5(5Z,8Z,11Z,14Z,17Z)/20:5(5Z,8Z,11Z,14Z,17Z)) | (5Z,8Z,11Z,14Z,17Z)-eicosapentaenoyl-CoA + 1-20:5(5Z,8Z,11Z,14Z,17Z)-2-lysophosphatidylcholine -> CoA + Phosphatidylcholine(20:5(5Z,8Z,11Z,14Z,17Z)/20:5(5Z,8Z,11Z,14Z,17Z)) | cytosol | 2.3.1.23 | G_Thaps3a_1878 or G_Thaps3a_31566 | -
LPCAT_EPA_DHA_sn2_c: 2-lysophosphatidylcholine O-acyl transferase (20:5(5Z,8Z,11Z,14Z,17Z)/22:6(4Z,7Z,10Z,13Z,16Z,19Z)) | (4Z,7Z,10Z,13Z,16Z,19Z)-docosahexaenoyl-CoA + 1-20:5(5Z,8Z,11Z,14Z,17Z)-2-lysophosphatidylcholine -> CoA + Phosphatidylcholine(20:5(5Z,8Z,11Z,14Z,17Z)/22:6(4Z,7Z,10Z,13Z,16Z,19Z)) | cytosol | 2.3.1.23 | G_Thaps3a_1878 or G_Thaps3a_31566 | -
LPCAT_EPA_ARA_sn2_c: 2-lysophosphatidylcholine O-acyl transferase (20:5(5Z,8Z,11Z,14Z,17Z)/20:4(5Z,8Z,11Z,14Z)) | 1-20:5(5Z,8Z,11Z,14Z,17Z)-2-lysophosphatidylcholine + (5Z,8Z,11Z,14Z)-eicosatetraenoyl-CoA -> CoA + Phosphatidylcholine(20:5(5Z,8Z,11Z,14Z,17Z)/20:4(5Z,8Z,11Z,14Z)) | cytosol | 2.3.1.23 | G_Thaps3a_1878 or G_Thaps3a_31566 | -
LPCAT_DHA_MYRS_sn2_c: 2-lysophosphatidylcholine O-acyl transferase (22:6(4Z,7Z,10Z,13Z,16Z,19Z)/14:0) | Tetradecanoyl-CoA (C14:0) + 1-22:6(4Z,7Z,10Z,13Z,16Z,19Z)-2-lysophosphatidylcholine -> CoA + Phosphatidylcholine(22:6(4Z,7Z,10Z,13Z,16Z,19Z)/14:0) | cytosol | 2.3.1.23 | G_Thaps3a_1878 or G_Thaps3a_31566 | -
LPCAT_DHA_PALM_sn2_c: 2-lysophosphatidylcholine O-acyl transferase (22:6(4Z,7Z,10Z,13Z,16Z,19Z)/16:0) | Palmitoyl-CoA (C16:0) + 1-22:6(4Z,7Z,10Z,13Z,16Z,19Z)-2-lysophosphatidylcholine -> CoA + Phosphatidylcholine(22:6(4Z,7Z,10Z,13Z,16Z,19Z)/16:0) | cytosol | 2.3.1.23 | G_Thaps3a_1878 or G_Thaps3a_31566 | -
LPCAT_DHA_HDE_sn2_c: 2-lysophosphatidylcholine O-acyl transferase (22:6(4Z,7Z,10Z,13Z,16Z,19Z)/16:1(9Z)) | (9Z)-hexadecenoyl-CoA + 1-22:6(4Z,7Z,10Z,13Z,16Z,19Z)-2-lysophosphatidylcholine -> CoA + Phosphatidylcholine(22:6(4Z,7Z,10Z,13Z,16Z,19Z)/16:1(9Z)) | cytosol | 2.3.1.23 | G_Thaps3a_1878 or G_Thaps3a_31566 | -
LPCAT_DHA_STC_sn2_c: 2-lysophosphatidylcholine O-acyl transferase (22:6(4Z,7Z,10Z,13Z,16Z,19Z)/18:0) | Octadecanoyl-CoA + 1-22:6(4Z,7Z,10Z,13Z,16Z,19Z)-2-lysophosphatidylcholine -> CoA + Phosphatidylcholine(22:6(4Z,7Z,10Z,13Z,16Z,19Z)/18:0) | cytosol | 2.3.1.23 | G_Thaps3a_1878 or G_Thaps3a_31566 | -
LPCAT_DHA_OLE_sn2_c: 2-lysophosphatidylcholine O-acyl transferase (22:6(4Z,7Z,10Z,13Z,16Z,19Z)/18:1(9Z)) | (9Z)-octadecenoyl-CoA + 1-22:6(4Z,7Z,10Z,13Z,16Z,19Z)-2-lysophosphatidylcholine -> CoA + Phosphatidylcholine(22:6(4Z,7Z,10Z,13Z,16Z,19Z)/18:1(9Z)) | cytosol | 2.3.1.23 | G_Thaps3a_1878 or G_Thaps3a_31566 | -
LPCAT_DHA_LNA_sn2_c: 2-lysophosphatidylcholine O-acyl transferase (22:6(4Z,7Z,10Z,13Z,16Z,19Z)/18:2(9Z,12Z)) | (9Z,12Z)-octadecadienoyl-CoA + 1-22:6(4Z,7Z,10Z,13Z,16Z,19Z)-2-lysophosphatidylcholine -> CoA + Phosphatidylcholine(22:6(4Z,7Z,10Z,13Z,16Z,19Z)/18:2(9Z,12Z)) | cytosol | 2.3.1.23 | G_Thaps3a_1878 or G_Thaps3a_31566 | -
LPCAT_DHA_ALNA_sn2_c: 2-lysophosphatidylcholine O-acyl transferase (22:6(4Z,7Z,10Z,13Z,16Z,19Z)/18:3(9Z,12Z,15Z)) | (9Z,12Z,15Z)-octadecatrienoyl-CoA + 1-22:6(4Z,7Z,10Z,13Z,16Z,19Z)-2-lysophosphatidylcholine -> CoA + Phosphatidylcholine(22:6(4Z,7Z,10Z,13Z,16Z,19Z)/18:3(9Z,12Z,15Z)) | cytosol | 2.3.1.23 | G_Thaps3a_1878 or G_Thaps3a_31566 | -
LPCAT_DHA_GLNA_sn2_c: 2-lysophosphatidylcholine O-acyl transferase (22:6(4Z,7Z,10Z,13Z,16Z,19Z)/18:3(6Z,9Z,12Z)) | (6Z,9Z,12Z)-octadecatrienoyl-CoA + 1-22:6(4Z,7Z,10Z,13Z,16Z,19Z)-2-lysophosphatidylcholine -> CoA + Phosphatidylcholine(22:6(4Z,7Z,10Z,13Z,16Z,19Z)/18:3(6Z,9Z,12Z)) | cytosol | 2.3.1.23 | G_Thaps3a_1878 or G_Thaps3a_31566 | -
LPCAT_DHA_EPA_sn2_c: 2-lysophosphatidylcholine O-acyl transferase (22:6(4Z,7Z,10Z,13Z,16Z,19Z)/20:5(5Z,8Z,11Z,14Z,17Z)) | (5Z,8Z,11Z,14Z,17Z)-eicosapentaenoyl-CoA + 1-22:6(4Z,7Z,10Z,13Z,16Z,19Z)-2-lysophosphatidylcholine -> CoA + Phosphatidylcholine(22:6(4Z,7Z,10Z,13Z,16Z,19Z)/20:5(5Z,8Z,11Z,14Z,17Z)) | cytosol | 2.3.1.23 | G_Thaps3a_1878 or G_Thaps3a_31566 | -
LPCAT_DHA_DHA_sn2_c: 2-lysophosphatidylcholine O-acyl transferase (22:6(4Z,7Z,10Z,13Z,16Z,19Z)/22:6(4Z,7Z,10Z,13Z,16Z,19Z)) | (4Z,7Z,10Z,13Z,16Z,19Z)-docosahexaenoyl-CoA + 1-22:6(4Z,7Z,10Z,13Z,16Z,19Z)-2-lysophosphatidylcholine -> CoA + Phosphatidylcholine(22:6(4Z,7Z,10Z,13Z,16Z,19Z)/22:6(4Z,7Z,10Z,13Z,16Z,19Z)) | cytosol | 2.3.1.23 | G_Thaps3a_1878 or G_Thaps3a_31566 | -
LPCAT_DHA_ARA_sn2_c: 2-lysophosphatidylcholine O-acyl transferase (22:6(4Z,7Z,10Z,13Z,16Z,19Z)/20:4(5Z,8Z,11Z,14Z)) | 1-22:6(4Z,7Z,10Z,13Z,16Z,19Z)-2-lysophosphatidylcholine + (5Z,8Z,11Z,14Z)-eicosatetraenoyl-CoA -> CoA + Phosphatidylcholine(22:6(4Z,7Z,10Z,13Z,16Z,19Z)/20:4(5Z,8Z,11Z,14Z)) | cytosol | 2.3.1.23 | G_Thaps3a_1878 or G_Thaps3a_31566 | -
LPEAT_MYRS_MYRS_sn2_c: 2-lysophosphatidylethanolamine O-acyl transferase (14:0/14:0) | Tetradecanoyl-CoA (C14:0) + 1-14:0-2-lysophosphatidylethanolamine -> CoA + Phosphatidylethanolamine(14:0/14:0) | cytosol | 2.3.1.23 | G_Thaps3a_1878 or G_Thaps3a_31566 | -
LPEAT_MYRS_PALM_sn2_c: 2-lysophosphatidylethanolamine O-acyl transferase (14:0/16:0) | Palmitoyl-CoA (C16:0) + 1-14:0-2-lysophosphatidylethanolamine -> CoA + Phosphatidylethanolamine(14:0/16:0) | cytosol | 2.3.1.23 | G_Thaps3a_1878 or G_Thaps3a_31566 | -
LPEAT_MYRS_HDE_sn2_c: 2-lysophosphatidylethanolamine O-acyl transferase (14:0/16:1(9Z)) | (9Z)-hexadecenoyl-CoA + 1-14:0-2-lysophosphatidylethanolamine -> CoA + Phosphatidylethanolamine(14:0/16:1(9Z)) | cytosol | 2.3.1.23 | G_Thaps3a_1878 or G_Thaps3a_31566 | -
LPEAT_MYRS_STC_sn2_c: 2-lysophosphatidylethanolamine O-acyl transferase (14:0/18:0) | Octadecanoyl-CoA + 1-14:0-2-lysophosphatidylethanolamine -> CoA + Phosphatidylethanolamine(14:0/18:0) | cytosol | 2.3.1.23 | G_Thaps3a_1878 or G_Thaps3a_31566 | -
LPEAT_MYRS_OLE_sn2_c: 2-lysophosphatidylethanolamine O-acyl transferase (14:0/18:1(9Z)) | (9Z)-octadecenoyl-CoA + 1-14:0-2-lysophosphatidylethanolamine -> CoA + Phosphatidylethanolamine(14:0/18:1(9Z)) | cytosol | 2.3.1.23 | G_Thaps3a_1878 or G_Thaps3a_31566 | -
LPEAT_MYRS_LNA_sn2_c: 2-lysophosphatidylethanolamine O-acyl transferase (14:0/18:2(9Z,12Z)) | (9Z,12Z)-octadecadienoyl-CoA + 1-14:0-2-lysophosphatidylethanolamine -> CoA + Phosphatidylethanolamine(14:0/18:2(9Z,12Z)) | cytosol | 2.3.1.23 | G_Thaps3a_1878 or G_Thaps3a_31566 | -
LPEAT_MYRS_ALNA_sn2_c: 2-lysophosphatidylethanolamine O-acyl transferase (14:0/18:3(9Z,12Z,15Z)) | (9Z,12Z,15Z)-octadecatrienoyl-CoA + 1-14:0-2-lysophosphatidylethanolamine -> CoA + Phosphatidylethanolamine(14:0/18:3(9Z,12Z,15Z)) | cytosol | 2.3.1.23 | G_Thaps3a_1878 or G_Thaps3a_31566 | -
LPEAT_MYRS_GLNA_sn2_c: 2-lysophosphatidylethanolamine O-acyl transferase (14:0/18:3(6Z,9Z,12Z)) | (6Z,9Z,12Z)-octadecatrienoyl-CoA + 1-14:0-2-lysophosphatidylethanolamine -> CoA + Phosphatidylethanolamine(14:0/18:3(6Z,9Z,12Z)) | cytosol | 2.3.1.23 | G_Thaps3a_1878 or G_Thaps3a_31566 | -
LPEAT_MYRS_EPA_sn2_c: 2-lysophosphatidylethanolamine O-acyl transferase (14:0/20:5(5Z,8Z,11Z,14Z,17Z)) | (5Z,8Z,11Z,14Z,17Z)-eicosapentaenoyl-CoA + 1-14:0-2-lysophosphatidylethanolamine -> CoA + Phosphatidylethanolamine(14:0/20:5(5Z,8Z,11Z,14Z,17Z)) | cytosol | 2.3.1.23 | G_Thaps3a_1878 or G_Thaps3a_31566 | -
LPEAT_MYRS_DHA_sn2_c: 2-lysophosphatidylethanolamine O-acyl transferase (14:0/22:6(4Z,7Z,10Z,13Z,16Z,19Z)) | (4Z,7Z,10Z,13Z,16Z,19Z)-docosahexaenoyl-CoA + 1-14:0-2-lysophosphatidylethanolamine -> CoA + Phosphatidylethanolamine(14:0/22:6(4Z,7Z,10Z,13Z,16Z,19Z)) | cytosol | 2.3.1.23 | G_Thaps3a_1878 or G_Thaps3a_31566 | -
LPEAT_MYRS_ARA_sn2_c: 2-lysophosphatidylethanolamine O-acyl transferase (14:0/20:4(5Z,8Z,11Z,14Z)) | (5Z,8Z,11Z,14Z)-eicosatetraenoyl-CoA + 1-14:0-2-lysophosphatidylethanolamine -> CoA + Phosphatidylethanolamine(14:0/20:4(5Z,8Z,11Z,14Z)) | cytosol | 2.3.1.23 | G_Thaps3a_1878 or G_Thaps3a_31566 | -
LPEAT_PALM_MYRS_sn2_c: 2-lysophosphatidylethanolamine O-acyl transferase (16:0/14:0) | Tetradecanoyl-CoA (C14:0) + 1-16:0-2-lysophosphatidylethanolamine -> CoA + Phosphatidylethanolamine(16:0/14:0) | cytosol | 2.3.1.23 | G_Thaps3a_1878 or G_Thaps3a_31566 | -
LPEAT_PALM_PALM_sn2_c: 2-lysophosphatidylethanolamine O-acyl transferase (16:0/16:0) | Palmitoyl-CoA (C16:0) + 1-16:0-2-lysophosphatidylethanolamine -> CoA + Phosphatidylethanolamine(16:0/16:0) | cytosol | 2.3.1.23 | G_Thaps3a_1878 or G_Thaps3a_31566 | -
LPEAT_PALM_HDE_sn2_c: 2-lysophosphatidylethanolamine O-acyl transferase (16:0/16:1(9Z)) | (9Z)-hexadecenoyl-CoA + 1-16:0-2-lysophosphatidylethanolamine -> CoA + Phosphatidylethanolamine(16:0/16:1(9Z)) | cytosol | 2.3.1.23 | G_Thaps3a_1878 or G_Thaps3a_31566 | -
LPEAT_PALM_STC_sn2_c: 2-lysophosphatidylethanolamine O-acyl transferase (16:0/18:0) | Octadecanoyl-CoA + 1-16:0-2-lysophosphatidylethanolamine -> CoA + Phosphatidylethanolamine(16:0/18:0) | cytosol | 2.3.1.23 | G_Thaps3a_1878 or G_Thaps3a_31566 | -
LPEAT_PALM_OLE_sn2_c: 2-lysophosphatidylethanolamine O-acyl transferase (16:0/18:1(9Z)) | (9Z)-octadecenoyl-CoA + 1-16:0-2-lysophosphatidylethanolamine -> CoA + Phosphatidylethanolamine(16:0/18:1(9Z)) | cytosol | 2.3.1.23 | G_Thaps3a_1878 or G_Thaps3a_31566 | -
LPEAT_PALM_LNA_sn2_c: 2-lysophosphatidylethanolamine O-acyl transferase (16:0/18:2(9Z,12Z)) | (9Z,12Z)-octadecadienoyl-CoA + 1-16:0-2-lysophosphatidylethanolamine -> CoA + Phosphatidylethanolamine(16:0/18:2(9Z,12Z)) | cytosol | 2.3.1.23 | G_Thaps3a_1878 or G_Thaps3a_31566 | -
LPEAT_PALM_ALNA_sn2_c: 2-lysophosphatidylethanolamine O-acyl transferase (16:0/18:3(9Z,12Z,15Z)) | (9Z,12Z,15Z)-octadecatrienoyl-CoA + 1-16:0-2-lysophosphatidylethanolamine -> CoA + Phosphatidylethanolamine(16:0/18:3(9Z,12Z,15Z)) | cytosol | 2.3.1.23 | G_Thaps3a_1878 or G_Thaps3a_31566 | -
LPEAT_PALM_GLNA_sn2_c: 2-lysophosphatidylethanolamine O-acyl transferase (16:0/18:3(6Z,9Z,12Z)) | (6Z,9Z,12Z)-octadecatrienoyl-CoA + 1-16:0-2-lysophosphatidylethanolamine -> CoA + Phosphatidylethanolamine(16:0/18:3(6Z,9Z,12Z)) | cytosol | 2.3.1.23 | G_Thaps3a_1878 or G_Thaps3a_31566 | -
LPEAT_PALM_EPA_sn2_c: 2-lysophosphatidylethanolamine O-acyl transferase (16:0/20:5(5Z,8Z,11Z,14Z,17Z)) | (5Z,8Z,11Z,14Z,17Z)-eicosapentaenoyl-CoA + 1-16:0-2-lysophosphatidylethanolamine -> CoA + Phosphatidylethanolamine(16:0/20:5(5Z,8Z,11Z,14Z,17Z)) | cytosol | 2.3.1.23 | G_Thaps3a_1878 or G_Thaps3a_31566 | -
LPEAT_PALM_DHA_sn2_c: 2-lysophosphatidylethanolamine O-acyl transferase (16:0/22:6(4Z,7Z,10Z,13Z,16Z,19Z)) | (4Z,7Z,10Z,13Z,16Z,19Z)-docosahexaenoyl-CoA + 1-16:0-2-lysophosphatidylethanolamine -> CoA + Phosphatidylethanolamine(16:0/22:6(4Z,7Z,10Z,13Z,16Z,19Z)) | cytosol | 2.3.1.23 | G_Thaps3a_1878 or G_Thaps3a_31566 | -
LPEAT_PALM_ARA_sn2_c: 2-lysophosphatidylethanolamine O-acyl transferase (16:0/20:4(5Z,8Z,11Z,14Z)) | (5Z,8Z,11Z,14Z)-eicosatetraenoyl-CoA + 1-16:0-2-lysophosphatidylethanolamine -> CoA + Phosphatidylethanolamine(16:0/20:4(5Z,8Z,11Z,14Z)) | cytosol | 2.3.1.23 | G_Thaps3a_1878 or G_Thaps3a_31566 | -
LPEAT_HDE_MYRS_sn2_c: 2-lysophosphatidylethanolamine O-acyl transferase (16:1(9Z)/14:0) | Tetradecanoyl-CoA (C14:0) + 1-16:1(9Z)-2-lysophosphatidylethanolamine -> CoA + Phosphatidylethanolamine(16:1(9Z)/14:0) | cytosol | 2.3.1.23 | G_Thaps3a_1878 or G_Thaps3a_31566 | -
LPEAT_HDE_PALM_sn2_c: 2-lysophosphatidylethanolamine O-acyl transferase (16:1(9Z)/16:0) | Palmitoyl-CoA (C16:0) + 1-16:1(9Z)-2-lysophosphatidylethanolamine -> CoA + Phosphatidylethanolamine(16:1(9Z)/16:0) | cytosol | 2.3.1.23 | G_Thaps3a_1878 or G_Thaps3a_31566 | -
LPEAT_HDE_HDE_sn2_c: 2-lysophosphatidylethanolamine O-acyl transferase (16:1(9Z)/16:1(9Z)) | (9Z)-hexadecenoyl-CoA + 1-16:1(9Z)-2-lysophosphatidylethanolamine -> CoA + Phosphatidylethanolamine(16:1(9Z)/16:1(9Z)) | cytosol | 2.3.1.23 | G_Thaps3a_1878 or G_Thaps3a_31566 | -
LPEAT_HDE_STC_sn2_c: 2-lysophosphatidylethanolamine O-acyl transferase (16:1(9Z)/18:0) | Octadecanoyl-CoA + 1-16:1(9Z)-2-lysophosphatidylethanolamine -> CoA + Phosphatidylethanolamine(16:1(9Z)/18:0) | cytosol | 2.3.1.23 | G_Thaps3a_1878 or G_Thaps3a_31566 | -
LPEAT_HDE_OLE_sn2_c: 2-lysophosphatidylethanolamine O-acyl transferase (16:1(9Z)/18:1(9Z)) | (9Z)-octadecenoyl-CoA + 1-16:1(9Z)-2-lysophosphatidylethanolamine -> CoA + Phosphatidylethanolamine(16:1(9Z)/18:1(9Z)) | cytosol | 2.3.1.23 | G_Thaps3a_1878 or G_Thaps3a_31566 | -
LPEAT_HDE_LNA_sn2_c: 2-lysophosphatidylethanolamine O-acyl transferase (16:1(9Z)/18:2(9Z,12Z)) | (9Z,12Z)-octadecadienoyl-CoA + 1-16:1(9Z)-2-lysophosphatidylethanolamine -> CoA + Phosphatidylethanolamine(16:1(9Z)/18:2(9Z,12Z)) | cytosol | 2.3.1.23 | G_Thaps3a_1878 or G_Thaps3a_31566 | -
LPEAT_HDE_ALNA_sn2_c: 2-lysophosphatidylethanolamine O-acyl transferase (16:1(9Z)/18:3(9Z,12Z,15Z)) | (9Z,12Z,15Z)-octadecatrienoyl-CoA + 1-16:1(9Z)-2-lysophosphatidylethanolamine -> CoA + Phosphatidylethanolamine(16:1(9Z)/18:3(9Z,12Z,15Z)) | cytosol | 2.3.1.23 | G_Thaps3a_1878 or G_Thaps3a_31566 | -
LPEAT_HDE_GLNA_sn2_c: 2-lysophosphatidylethanolamine O-acyl transferase (16:1(9Z)/18:3(6Z,9Z,12Z)) | (6Z,9Z,12Z)-octadecatrienoyl-CoA + 1-16:1(9Z)-2-lysophosphatidylethanolamine -> CoA + Phosphatidylethanolamine(16:1(9Z)/18:3(6Z,9Z,12Z)) | cytosol | 2.3.1.23 | G_Thaps3a_1878 or G_Thaps3a_31566 | -
LPEAT_HDE_EPA_sn2_c: 2-lysophosphatidylethanolamine O-acyl transferase (16:1(9Z)/20:5(5Z,8Z,11Z,14Z,17Z)) | (5Z,8Z,11Z,14Z,17Z)-eicosapentaenoyl-CoA + 1-16:1(9Z)-2-lysophosphatidylethanolamine -> CoA + Phosphatidylethanolamine(16:1(9Z)/20:5(5Z,8Z,11Z,14Z,17Z)) | cytosol | 2.3.1.23 | G_Thaps3a_1878 or G_Thaps3a_31566 | -
LPEAT_HDE_DHA_sn2_c: 2-lysophosphatidylethanolamine O-acyl transferase (16:1(9Z)/22:6(4Z,7Z,10Z,13Z,16Z,19Z)) | (4Z,7Z,10Z,13Z,16Z,19Z)-docosahexaenoyl-CoA + 1-16:1(9Z)-2-lysophosphatidylethanolamine -> CoA + Phosphatidylethanolamine(16:1(9Z)/22:6(4Z,7Z,10Z,13Z,16Z,19Z)) | cytosol | 2.3.1.23 | G_Thaps3a_1878 or G_Thaps3a_31566 | -
LPEAT_HDE_ARA_sn2_c: 2-lysophosphatidylethanolamine O-acyl transferase (16:1(9Z)/20:4(5Z,8Z,11Z,14Z)) | (5Z,8Z,11Z,14Z)-eicosatetraenoyl-CoA + 1-16:1(9Z)-2-lysophosphatidylethanolamine -> CoA + Phosphatidylethanolamine(16:1(9Z)/20:4(5Z,8Z,11Z,14Z)) | cytosol | 2.3.1.23 | G_Thaps3a_1878 or G_Thaps3a_31566 | -
LPEAT_STC_MYRS_sn2_c: 2-lysophosphatidylethanolamine O-acyl transferase (18:0/14:0) | Tetradecanoyl-CoA (C14:0) + 1-18:0-2-lysophosphatidylethanolamine -> CoA + Phosphatidylethanolamine(18:0/14:0) | cytosol | 2.3.1.23 | G_Thaps3a_1878 or G_Thaps3a_31566 | -
LPEAT_STC_PALM_sn2_c: 2-lysophosphatidylethanolamine O-acyl transferase (18:0/16:0) | Palmitoyl-CoA (C16:0) + 1-18:0-2-lysophosphatidylethanolamine -> CoA + Phosphatidylethanolamine(18:0/16:0) | cytosol | 2.3.1.23 | G_Thaps3a_1878 or G_Thaps3a_31566 | -
LPEAT_STC_HDE_sn2_c: 2-lysophosphatidylethanolamine O-acyl transferase (18:0/16:1(9Z)) | (9Z)-hexadecenoyl-CoA + 1-18:0-2-lysophosphatidylethanolamine -> CoA + Phosphatidylethanolamine(18:0/16:1(9Z)) | cytosol | 2.3.1.23 | G_Thaps3a_1878 or G_Thaps3a_31566 | -
LPEAT_STC_STC_sn2_c: 2-lysophosphatidylethanolamine O-acyl transferase (18:0/18:0) | Octadecanoyl-CoA + 1-18:0-2-lysophosphatidylethanolamine -> CoA + Phosphatidylethanolamine(18:0/18:0) | cytosol | 2.3.1.23 | G_Thaps3a_1878 or G_Thaps3a_31566 | -
LPEAT_STC_OLE_sn2_c: 2-lysophosphatidylethanolamine O-acyl transferase (18:0/18:1(9Z)) | (9Z)-octadecenoyl-CoA + 1-18:0-2-lysophosphatidylethanolamine -> CoA + Phosphatidylethanolamine(18:0/18:1(9Z)) | cytosol | 2.3.1.23 | G_Thaps3a_1878 or G_Thaps3a_31566 | -
LPEAT_STC_LNA_sn2_c: 2-lysophosphatidylethanolamine O-acyl transferase (18:0/18:2(9Z,12Z)) | (9Z,12Z)-octadecadienoyl-CoA + 1-18:0-2-lysophosphatidylethanolamine -> CoA + Phosphatidylethanolamine(18:0/18:2(9Z,12Z)) | cytosol | 2.3.1.23 | G_Thaps3a_1878 or G_Thaps3a_31566 | -
LPEAT_STC_ALNA_sn2_c: 2-lysophosphatidylethanolamine O-acyl transferase (18:0/18:3(9Z,12Z,15Z)) | (9Z,12Z,15Z)-octadecatrienoyl-CoA + 1-18:0-2-lysophosphatidylethanolamine -> CoA + Phosphatidylethanolamine(18:0/18:3(9Z,12Z,15Z)) | cytosol | 2.3.1.23 | G_Thaps3a_1878 or G_Thaps3a_31566 | -
LPEAT_STC_GLNA_sn2_c: 2-lysophosphatidylethanolamine O-acyl transferase (18:0/18:3(6Z,9Z,12Z)) | (6Z,9Z,12Z)-octadecatrienoyl-CoA + 1-18:0-2-lysophosphatidylethanolamine -> CoA + Phosphatidylethanolamine(18:0/18:3(6Z,9Z,12Z)) | cytosol | 2.3.1.23 | G_Thaps3a_1878 or G_Thaps3a_31566 | -
LPEAT_STC_EPA_sn2_c: 2-lysophosphatidylethanolamine O-acyl transferase (18:0/20:5(5Z,8Z,11Z,14Z,17Z)) | (5Z,8Z,11Z,14Z,17Z)-eicosapentaenoyl-CoA + 1-18:0-2-lysophosphatidylethanolamine -> CoA + Phosphatidylethanolamine(18:0/20:5(5Z,8Z,11Z,14Z,17Z)) | cytosol | 2.3.1.23 | G_Thaps3a_1878 or G_Thaps3a_31566 | -
LPEAT_STC_DHA_sn2_c: 2-lysophosphatidylethanolamine O-acyl transferase (18:0/22:6(4Z,7Z,10Z,13Z,16Z,19Z)) | (4Z,7Z,10Z,13Z,16Z,19Z)-docosahexaenoyl-CoA + 1-18:0-2-lysophosphatidylethanolamine -> CoA + Phosphatidylethanolamine(18:0/22:6(4Z,7Z,10Z,13Z,16Z,19Z)) | cytosol | 2.3.1.23 | G_Thaps3a_1878 or G_Thaps3a_31566 | -
LPEAT_STC_ARA_sn2_c: 2-lysophosphatidylethanolamine O-acyl transferase (18:0/20:4(5Z,8Z,11Z,14Z)) | (5Z,8Z,11Z,14Z)-eicosatetraenoyl-CoA + 1-18:0-2-lysophosphatidylethanolamine -> CoA + Phosphatidylethanolamine(18:0/20:4(5Z,8Z,11Z,14Z)) | cytosol | 2.3.1.23 | G_Thaps3a_1878 or G_Thaps3a_31566 | -
LPEAT_OLE_MYRS_sn2_c: 2-lysophosphatidylethanolamine O-acyl transferase (18:1(9Z)/14:0) | Tetradecanoyl-CoA (C14:0) + 1-18:1(9Z)-2-lysophosphatidylethanolamine -> CoA + Phosphatidylethanolamine(18:1(9Z)/14:0) | cytosol | 2.3.1.23 | G_Thaps3a_1878 or G_Thaps3a_31566 | -
LPEAT_OLE_PALM_sn2_c: 2-lysophosphatidylethanolamine O-acyl transferase (18:1(9Z)/16:0) | Palmitoyl-CoA (C16:0) + 1-18:1(9Z)-2-lysophosphatidylethanolamine -> CoA + Phosphatidylethanolamine(18:1(9Z)/16:0) | cytosol | 2.3.1.23 | G_Thaps3a_1878 or G_Thaps3a_31566 | -
LPEAT_OLE_HDE_sn2_c: 2-lysophosphatidylethanolamine O-acyl transferase (18:1(9Z)/16:1(9Z)) | (9Z)-hexadecenoyl-CoA + 1-18:1(9Z)-2-lysophosphatidylethanolamine -> CoA + Phosphatidylethanolamine(18:1(9Z)/16:1(9Z)) | cytosol | 2.3.1.23 | G_Thaps3a_1878 or G_Thaps3a_31566 | -
LPEAT_OLE_STC_sn2_c: 2-lysophosphatidylethanolamine O-acyl transferase (18:1(9Z)/18:0) | Octadecanoyl-CoA + 1-18:1(9Z)-2-lysophosphatidylethanolamine -> CoA + Phosphatidylethanolamine(18:1(9Z)/18:0) | cytosol | 2.3.1.23 | G_Thaps3a_1878 or G_Thaps3a_31566 | -
LPEAT_OLE_OLE_sn2_c: 2-lysophosphatidylethanolamine O-acyl transferase (18:1(9Z)/18:1(9Z)) | (9Z)-octadecenoyl-CoA + 1-18:1(9Z)-2-lysophosphatidylethanolamine -> CoA + Phosphatidylethanolamine(18:1(9Z)/18:1(9Z)) | cytosol | 2.3.1.23 | G_Thaps3a_1878 or G_Thaps3a_31566 | -
LPEAT_OLE_LNA_sn2_c: 2-lysophosphatidylethanolamine O-acyl transferase (18:1(9Z)/18:2(9Z,12Z)) | (9Z,12Z)-octadecadienoyl-CoA + 1-18:1(9Z)-2-lysophosphatidylethanolamine -> CoA + Phosphatidylethanolamine(18:1(9Z)/18:2(9Z,12Z)) | cytosol | 2.3.1.23 | G_Thaps3a_1878 or G_Thaps3a_31566 | -
LPEAT_OLE_ALNA_sn2_c: 2-lysophosphatidylethanolamine O-acyl transferase (18:1(9Z)/18:3(9Z,12Z,15Z)) | (9Z,12Z,15Z)-octadecatrienoyl-CoA + 1-18:1(9Z)-2-lysophosphatidylethanolamine -> CoA + Phosphatidylethanolamine(18:1(9Z)/18:3(9Z,12Z,15Z)) | cytosol | 2.3.1.23 | G_Thaps3a_1878 or G_Thaps3a_31566 | -
LPEAT_OLE_GLNA_sn2_c: 2-lysophosphatidylethanolamine O-acyl transferase (18:1(9Z)/18:3(6Z,9Z,12Z)) | (6Z,9Z,12Z)-octadecatrienoyl-CoA + 1-18:1(9Z)-2-lysophosphatidylethanolamine -> CoA + Phosphatidylethanolamine(18:1(9Z)/18:3(6Z,9Z,12Z)) | cytosol | 2.3.1.23 | G_Thaps3a_1878 or G_Thaps3a_31566 | -
LPEAT_OLE_EPA_sn2_c: 2-lysophosphatidylethanolamine O-acyl transferase (18:1(9Z)/20:5(5Z,8Z,11Z,14Z,17Z)) | (5Z,8Z,11Z,14Z,17Z)-eicosapentaenoyl-CoA + 1-18:1(9Z)-2-lysophosphatidylethanolamine -> CoA + Phosphatidylethanolamine(18:1(9Z)/20:5(5Z,8Z,11Z,14Z,17Z)) | cytosol | 2.3.1.23 | G_Thaps3a_1878 or G_Thaps3a_31566 | -
LPEAT_OLE_DHA_sn2_c: 2-lysophosphatidylethanolamine O-acyl transferase (18:1(9Z)/22:6(4Z,7Z,10Z,13Z,16Z,19Z)) | (4Z,7Z,10Z,13Z,16Z,19Z)-docosahexaenoyl-CoA + 1-18:1(9Z)-2-lysophosphatidylethanolamine -> CoA + Phosphatidylethanolamine(18:1(9Z)/22:6(4Z,7Z,10Z,13Z,16Z,19Z)) | cytosol | 2.3.1.23 | G_Thaps3a_1878 or G_Thaps3a_31566 | -
LPEAT_OLE_ARA_sn2_c: 2-lysophosphatidylethanolamine O-acyl transferase (18:1(9Z)/20:4(5Z,8Z,11Z,14Z)) | (5Z,8Z,11Z,14Z)-eicosatetraenoyl-CoA + 1-18:1(9Z)-2-lysophosphatidylethanolamine -> CoA + Phosphatidylethanolamine(18:1(9Z)/20:4(5Z,8Z,11Z,14Z)) | cytosol | 2.3.1.23 | G_Thaps3a_1878 or G_Thaps3a_31566 | -
LPEAT_EPA_MYRS_sn2_c: 2-lysophosphatidylethanolamine O-acyl transferase (20:5(5Z,8Z,11Z,14Z,17Z)/14:0) | Tetradecanoyl-CoA (C14:0) + 1-20:5(5Z,8Z,11Z,14Z,17Z)-2-lysophosphatidylethanolamine -> CoA + Phosphatidylethanolamine(20:5(5Z,8Z,11Z,14Z,17Z)/14:0) | cytosol | 2.3.1.23 | G_Thaps3a_1878 or G_Thaps3a_31566 | -
LPEAT_EPA_PALM_sn2_c: 2-lysophosphatidylethanolamine O-acyl transferase (20:5(5Z,8Z,11Z,14Z,17Z)/16:0) | Palmitoyl-CoA (C16:0) + 1-20:5(5Z,8Z,11Z,14Z,17Z)-2-lysophosphatidylethanolamine -> CoA + Phosphatidylethanolamine(20:5(5Z,8Z,11Z,14Z,17Z)/16:0) | cytosol | 2.3.1.23 | G_Thaps3a_1878 or G_Thaps3a_31566 | -
LPEAT_EPA_HDE_sn2_c: 2-lysophosphatidylethanolamine O-acyl transferase (20:5(5Z,8Z,11Z,14Z,17Z)/16:1(9Z)) | (9Z)-hexadecenoyl-CoA + 1-20:5(5Z,8Z,11Z,14Z,17Z)-2-lysophosphatidylethanolamine -> CoA + Phosphatidylethanolamine(20:5(5Z,8Z,11Z,14Z,17Z)/16:1(9Z)) | cytosol | 2.3.1.23 | G_Thaps3a_1878 or G_Thaps3a_31566 | -
LPEAT_EPA_STC_sn2_c: 2-lysophosphatidylethanolamine O-acyl transferase (20:5(5Z,8Z,11Z,14Z,17Z)/18:0) | Octadecanoyl-CoA + 1-20:5(5Z,8Z,11Z,14Z,17Z)-2-lysophosphatidylethanolamine -> CoA + Phosphatidylethanolamine(20:5(5Z,8Z,11Z,14Z,17Z)/18:0) | cytosol | 2.3.1.23 | G_Thaps3a_1878 or G_Thaps3a_31566 | -
LPEAT_EPA_OLE_sn2_c: 2-lysophosphatidylethanolamine O-acyl transferase (20:5(5Z,8Z,11Z,14Z,17Z)/18:1(9Z)) | (9Z)-octadecenoyl-CoA + 1-20:5(5Z,8Z,11Z,14Z,17Z)-2-lysophosphatidylethanolamine -> CoA + Phosphatidylethanolamine(20:5(5Z,8Z,11Z,14Z,17Z)/18:1(9Z)) | cytosol | 2.3.1.23 | G_Thaps3a_1878 or G_Thaps3a_31566 | -
LPEAT_EPA_LNA_sn2_c: 2-lysophosphatidylethanolamine O-acyl transferase (20:5(5Z,8Z,11Z,14Z,17Z)/18:2(9Z,12Z)) | (9Z,12Z)-octadecadienoyl-CoA + 1-20:5(5Z,8Z,11Z,14Z,17Z)-2-lysophosphatidylethanolamine -> CoA + Phosphatidylethanolamine(20:5(5Z,8Z,11Z,14Z,17Z)/18:2(9Z,12Z)) | cytosol | 2.3.1.23 | G_Thaps3a_1878 or G_Thaps3a_31566 | -
LPEAT_EPA_ALNA_sn2_c: 2-lysophosphatidylethanolamine O-acyl transferase (20:5(5Z,8Z,11Z,14Z,17Z)/18:3(9Z,12Z,15Z)) | (9Z,12Z,15Z)-octadecatrienoyl-CoA + 1-20:5(5Z,8Z,11Z,14Z,17Z)-2-lysophosphatidylethanolamine -> CoA + Phosphatidylethanolamine(20:5(5Z,8Z,11Z,14Z,17Z)/18:3(9Z,12Z,15Z)) | cytosol | 2.3.1.23 | G_Thaps3a_1878 or G_Thaps3a_31566 | -
LPEAT_EPA_GLNA_sn2_c: 2-lysophosphatidylethanolamine O-acyl transferase (20:5(5Z,8Z,11Z,14Z,17Z)/18:3(6Z,9Z,12Z)) | (6Z,9Z,12Z)-octadecatrienoyl-CoA + 1-20:5(5Z,8Z,11Z,14Z,17Z)-2-lysophosphatidylethanolamine -> CoA + Phosphatidylethanolamine(20:5(5Z,8Z,11Z,14Z,17Z)/18:3(6Z,9Z,12Z)) | cytosol | 2.3.1.23 | G_Thaps3a_1878 or G_Thaps3a_31566 | -
LPEAT_EPA_EPA_sn2_c: 2-lysophosphatidylethanolamine O-acyl transferase (20:5(5Z,8Z,11Z,14Z,17Z)/20:5(5Z,8Z,11Z,14Z,17Z)) | (5Z,8Z,11Z,14Z,17Z)-eicosapentaenoyl-CoA + 1-20:5(5Z,8Z,11Z,14Z,17Z)-2-lysophosphatidylethanolamine -> CoA + Phosphatidylethanolamine(20:5(5Z,8Z,11Z,14Z,17Z)/20:5(5Z,8Z,11Z,14Z,17Z)) | cytosol | 2.3.1.23 | G_Thaps3a_1878 or G_Thaps3a_31566 | -
LPEAT_EPA_DHA_sn2_c: 2-lysophosphatidylethanolamine O-acyl transferase (20:5(5Z,8Z,11Z,14Z,17Z)/22:6(4Z,7Z,10Z,13Z,16Z,19Z)) | (4Z,7Z,10Z,13Z,16Z,19Z)-docosahexaenoyl-CoA + 1-20:5(5Z,8Z,11Z,14Z,17Z)-2-lysophosphatidylethanolamine -> CoA + Phosphatidylethanolamine(20:5(5Z,8Z,11Z,14Z,17Z)/22:6(4Z,7Z,10Z,13Z,16Z,19Z)) | cytosol | 2.3.1.23 | G_Thaps3a_1878 or G_Thaps3a_31566 | -
LPEAT_EPA_ARA_sn2_c: 2-lysophosphatidylethanolamine O-acyl transferase (20:5(5Z,8Z,11Z,14Z,17Z)/20:4(5Z,8Z,11Z,14Z)) | (5Z,8Z,11Z,14Z)-eicosatetraenoyl-CoA + 1-20:5(5Z,8Z,11Z,14Z,17Z)-2-lysophosphatidylethanolamine -> CoA + Phosphatidylethanolamine(20:5(5Z,8Z,11Z,14Z,17Z)/20:4(5Z,8Z,11Z,14Z)) | cytosol | 2.3.1.23 | G_Thaps3a_1878 or G_Thaps3a_31566 | -
LPEAT_DHA_MYRS_sn2_c: 2-lysophosphatidylethanolamine O-acyl transferase (22:6(4Z,7Z,10Z,13Z,16Z,19Z)/14:0) | Tetradecanoyl-CoA (C14:0) + 1-22:6(4Z,7Z,10Z,13Z,16Z,19Z)-2-lysophosphatidylethanolamine -> CoA + Phosphatidylethanolamine(22:6(4Z,7Z,10Z,13Z,16Z,19Z)/14:0) | cytosol | 2.3.1.23 | G_Thaps3a_1878 or G_Thaps3a_31566 | -
LPEAT_DHA_PALM_sn2_c: 2-lysophosphatidylethanolamine O-acyl transferase (22:6(4Z,7Z,10Z,13Z,16Z,19Z)/16:0) | Palmitoyl-CoA (C16:0) + 1-22:6(4Z,7Z,10Z,13Z,16Z,19Z)-2-lysophosphatidylethanolamine -> CoA + Phosphatidylethanolamine(22:6(4Z,7Z,10Z,13Z,16Z,19Z)/16:0) | cytosol | 2.3.1.23 | G_Thaps3a_1878 or G_Thaps3a_31566 | -
LPEAT_DHA_HDE_sn2_c: 2-lysophosphatidylethanolamine O-acyl transferase (22:6(4Z,7Z,10Z,13Z,16Z,19Z)/16:1(9Z)) | (9Z)-hexadecenoyl-CoA + 1-22:6(4Z,7Z,10Z,13Z,16Z,19Z)-2-lysophosphatidylethanolamine -> CoA + Phosphatidylethanolamine(22:6(4Z,7Z,10Z,13Z,16Z,19Z)/16:1(9Z)) | cytosol | 2.3.1.23 | G_Thaps3a_1878 or G_Thaps3a_31566 | -
LPEAT_DHA_STC_sn2_c: 2-lysophosphatidylethanolamine O-acyl transferase (22:6(4Z,7Z,10Z,13Z,16Z,19Z)/18:0) | Octadecanoyl-CoA + 1-22:6(4Z,7Z,10Z,13Z,16Z,19Z)-2-lysophosphatidylethanolamine -> CoA + Phosphatidylethanolamine(22:6(4Z,7Z,10Z,13Z,16Z,19Z)/18:0) | cytosol | 2.3.1.23 | G_Thaps3a_1878 or G_Thaps3a_31566 | -
LPEAT_DHA_OLE_sn2_c: 2-lysophosphatidylethanolamine O-acyl transferase (22:6(4Z,7Z,10Z,13Z,16Z,19Z)/18:1(9Z)) | (9Z)-octadecenoyl-CoA + 1-22:6(4Z,7Z,10Z,13Z,16Z,19Z)-2-lysophosphatidylethanolamine -> CoA + Phosphatidylethanolamine(22:6(4Z,7Z,10Z,13Z,16Z,19Z)/18:1(9Z)) | cytosol | 2.3.1.23 | G_Thaps3a_1878 or G_Thaps3a_31566 | -
LPEAT_DHA_LNA_sn2_c: 2-lysophosphatidylethanolamine O-acyl transferase (22:6(4Z,7Z,10Z,13Z,16Z,19Z)/18:2(9Z,12Z)) | (9Z,12Z)-octadecadienoyl-CoA + 1-22:6(4Z,7Z,10Z,13Z,16Z,19Z)-2-lysophosphatidylethanolamine -> CoA + Phosphatidylethanolamine(22:6(4Z,7Z,10Z,13Z,16Z,19Z)/18:2(9Z,12Z)) | cytosol | 2.3.1.23 | G_Thaps3a_1878 or G_Thaps3a_31566 | -
LPEAT_DHA_ALNA_sn2_c: 2-lysophosphatidylethanolamine O-acyl transferase (22:6(4Z,7Z,10Z,13Z,16Z,19Z)/18:3(9Z,12Z,15Z)) | (9Z,12Z,15Z)-octadecatrienoyl-CoA + 1-22:6(4Z,7Z,10Z,13Z,16Z,19Z)-2-lysophosphatidylethanolamine -> CoA + Phosphatidylethanolamine(22:6(4Z,7Z,10Z,13Z,16Z,19Z)/18:3(9Z,12Z,15Z)) | cytosol | 2.3.1.23 | G_Thaps3a_1878 or G_Thaps3a_31566 | -
LPEAT_DHA_GLNA_sn2_c: 2-lysophosphatidylethanolamine O-acyl transferase (22:6(4Z,7Z,10Z,13Z,16Z,19Z)/18:3(6Z,9Z,12Z)) | (6Z,9Z,12Z)-octadecatrienoyl-CoA + 1-22:6(4Z,7Z,10Z,13Z,16Z,19Z)-2-lysophosphatidylethanolamine -> CoA + Phosphatidylethanolamine(22:6(4Z,7Z,10Z,13Z,16Z,19Z)/18:3(6Z,9Z,12Z)) | cytosol | 2.3.1.23 | G_Thaps3a_1878 or G_Thaps3a_31566 | -
LPEAT_DHA_EPA_sn2_c: 2-lysophosphatidylethanolamine O-acyl transferase (22:6(4Z,7Z,10Z,13Z,16Z,19Z)/20:5(5Z,8Z,11Z,14Z,17Z)) | (5Z,8Z,11Z,14Z,17Z)-eicosapentaenoyl-CoA + 1-22:6(4Z,7Z,10Z,13Z,16Z,19Z)-2-lysophosphatidylethanolamine -> CoA + Phosphatidylethanolamine(22:6(4Z,7Z,10Z,13Z,16Z,19Z)/20:5(5Z,8Z,11Z,14Z,17Z)) | cytosol | 2.3.1.23 | G_Thaps3a_1878 or G_Thaps3a_31566 | -
LPEAT_DHA_DHA_sn2_c: 2-lysophosphatidylethanolamine O-acyl transferase (22:6(4Z,7Z,10Z,13Z,16Z,19Z)/22:6(4Z,7Z,10Z,13Z,16Z,19Z)) | (4Z,7Z,10Z,13Z,16Z,19Z)-docosahexaenoyl-CoA + 1-22:6(4Z,7Z,10Z,13Z,16Z,19Z)-2-lysophosphatidylethanolamine -> CoA + Phosphatidylethanolamine(22:6(4Z,7Z,10Z,13Z,16Z,19Z)/22:6(4Z,7Z,10Z,13Z,16Z,19Z)) | cytosol | 2.3.1.23 | G_Thaps3a_1878 or G_Thaps3a_31566 | -